Tyrosine metabolism in an organism or community that the file does not name
Subsystem of 504 (emmaatlls/git_repository_emma), a genome-scale metabolic model of an organism or community that the file does not name. It holds 6 reactions and 7 genes.
The model file names no subsystems; reactions are grouped by the subsystem or pathway that their identifiers have in BiGG, VMH, KEGG or MetaCyc, so a group may be only a fragment of its pathway.

1. 4 Hydroxyphenylpyruvateoxygen oxidoreductase (34HPPOR), EC 1.13.11.27
   3-(4-Hydroxyphenyl)pyruvate + O2 -> CO2 + Homogentisate  (cytosol)
   Genes: BJFLDI_00222 or BJFLDI_02850

2. Homogentisateoxygen 1 2 oxidoreductase  decyclizing (HGNTOR), EC 1.13.11.5
   Homogentisate + O2 -> 4 Maleylacetoacetate + H+  (cytosol)

3. Maleylacetoacetate isomerase (MACACI), EC 5.2.1.2
   4 Maleylacetoacetate -> 4 Fumarylacetoacetate  (cytosol)
   Genes: BJFLDI_00071 or BJFLDI_00147 or BJFLDI_00643 or BJFLDI_02655

4. Fumarylacetoacetase (FUMAC), EC 3.7.1.2
   4 Fumarylacetoacetate + H2O -> Acetoacetate + Fumarate + H+  (cytosol)

5. 2-hydroxyhepta-2,4-diene-1,7-dioate isomerase (HHDDI)
   2-Hydroxyhepta-2-4-dienedioate <-> 2-Oxohept-3-ene-1,7-dioate  (cytosol)
   Genes: BJFLDI_05667

6. 2-oxo-hept-3-ene-1,7-dioate hydratase (OHEDH), EC 4.2.1.-
   2-Oxohept-3-ene-1,7-dioate + H2O -> 2,4-Dihydroxyhept-2-enedioate  (cytosol)